Model Exported from COBRA Toolbox (emilpaulitz/PCM): MetaCyc:1,4-dihydroxy-2-naphthoate biosynthesis II (plants)
Organism: Arabidopsis thaliana
6 reactions and 5 genes.

1. 4-(2-carboxyphenyl)-4-oxobutanoyl-CoA dehydratase (cyclizing), EC 4.1.3.36
   2-Succinylbenzoyl-CoA -> H2O, water + 1,4-Dihydroxy-2-naphthoyl-CoA  (chloroplast)
   Genes: GRMZM2G060156_T01.CDS or GRMZM2G060156_T02.CDS
   Note: Evidence and GPR from Uniprot or BRENDA

2. 1,4-dihydroxy-2-naphthoyl-CoA hydrolase, EC 3.1.2.28
   H2O, water + 1,4-Dihydroxy-2-naphthoyl-CoA <-> CoA + 4 H+, proton + 1,4-Dihydroxy-2-naphthoate  (chloroplast)
   Genes: unknown gene

3. chorismate hydroxymutase, EC 5.4.4.2
   2 H+, proton + Chorismate <-> Isochorismate  (chloroplast)
   Genes: ICS2 [At1g18870] or EDS16 [At1g74710]

4. 2-succinyl-5-enolpyruvyl-6-hydroxy-3-cyclohexene-1-carboxylate synthase, EC 2.2.1.9
   alpha-Ketoglutarate, 2-Oxoglutarate + 2 H+, proton + Isochorismate -> CO2, carbon dioxide + 2-Succinyl-5-enolpyruvyl-6-hydroxy-3-cyclohexene-1-carboxylate  (chloroplast)
   Genes: At1g68890/At1g68900
   Note: Imported from aragem model, gpr from Uniprot

5. 2-succinyl-6-hydroxy-2,4-cyclohexadiene-1-carboxylate synthase, EC 4.2.99.20
   2-Succinyl-5-enolpyruvyl-6-hydroxy-3-cyclohexene-1-carboxylate -> Pyruvate + H+, proton + (1R,6R)-6-Hydroxy-2-succinylcyclohexa-2,4-diene-1-carboxylate  (chloroplast)
   Genes: At1g68890/At1g68900
   Note: Imported from aragem model, gpr from Uniprot

6. (1R,6R)-6-hydroxy-2-succinylcyclohexa-2,4-diene-1-carboxylate hydrolyase (2-succinylbenzoate-forming), EC 4.2.1.113
   (1R,6R)-6-Hydroxy-2-succinylcyclohexa-2,4-diene-1-carboxylate -> H2O, water + 2-Succinylbenzoate  (chloroplast)
   Genes: At1g68890/At1g68900
   Note: Imported from aragem model, gpr from Uniprot